iE2348C_1286 (pascalaldo/bigg_models_data): Cysteine Metabolism
Organism: an organism or community that the file does not name
14 reactions and 23 genes.
The model file names no subsystems; reactions are grouped by the subsystem or pathway that their identifiers have in BiGG, VMH, KEGG or MetaCyc, so a group may be only a fragment of its pathway.

1. alanyl aminopeptidase (cys-gly), EC 3.4.11.1, 3.4.11.2, 3.4.11.23
   Cys-Gly + H2O -> L-Cysteine + Glycine  (cytosol)
   Genes: E2348C_0230 or E2348C_0925 or E2348C_4584 or E2348C_2806

2. Cysteine Desulfhydrase, EC 4.4.1.1, 4.4.1.28, 4.4.1.8
   L-Cysteine + H2O -> Hydrogen sulfide + Ammonium + Pyruvate  (cytosol)
   Genes: E2348C_4019 or E2348C_3294

3. cysteine synthase, EC 2.5.1.47, 2.5.1.65
   O-Acetyl-L-serine + Hydrogen sulfide -> Acetate + L-Cysteine + H+  (cytosol)
   Genes: E2348C_2600 or E2348C_2606

4. D-cysteine desulfhydrase, EC 4.4.1.15
   D-Cysteine + H2O -> Hydrogen sulfide + Ammonium + Pyruvate  (cytosol)
   Genes: E2348C_2037

5. L-cysteine sulfinic acid desulfurase, EC 4.1.1.12, 4.4.1.1
   3-Sulfino-L-alanine + 2 H+ -> L-Alanine + sulfur dioxide  (cytosol)
   Genes: E2348C_3077

6. 3-mercaptopyruvate sulfurtransferase, EC 2.8.1.2
   Hydrogen cyanide + Mercaptopyruvate -> H+ + Pyruvate + Thiocyanate  (cytosol)
   Genes: E2348C_2804

7. Sulfate adenyltransferase, EC 2.7.7.4
   ATP + GTP + H2O + Sulfate -> Adenosine 5'-phosphosulfate + GDP + Phosphate + Diphosphate  (cytosol)
   Genes: E2348C_3021 and E2348C_3022

8. adenylyl-sulfate kinase, EC 2.7.1.25
   Adenosine 5'-phosphosulfate + ATP -> ADP + H+ + 3'-Phosphoadenylyl sulfate  (cytosol)
   Genes: E2348C_3020

9. phosphoadenylyl-sulfate reductase (thioredoxin), EC 1.8.4.8
   3'-Phosphoadenylyl sulfate + Reduced thioredoxin -> 2 H+ + Adenosine 3',5'-bisphosphate + Sulfite + Oxidized thioredoxin  (cytosol)
   Genes: (E2348C_3025 and E2348C_2859) or (E2348C_3025 and E2348C_4081)

10. 3',5'-bisphosphate nucleotidase, EC 3.1.3.7, 3.1.3.97
   H2O + Adenosine 3',5'-bisphosphate -> AMP + Phosphate  (cytosol)
   Genes: E2348C_4545

11. phosphoadenylyl-sulfate reductase (glutaredoxin), EC 1.8.4.8
   glutaredoxin (reduced) + 3'-Phosphoadenylyl sulfate -> glutaredoxin (oxidized) + 2 H+ + Adenosine 3',5'-bisphosphate + Sulfite  (cytosol)
   Genes: (E2348C_3025 and E2348C_0846) or (E2348C_3025 and E2348C_1154) or (E2348C_3025 and E2348C_1740) or (E2348C_3025 and E2348C_3859)

12. serine O-acetyltransferase, EC 2.3.1.30
   Acetyl-CoA + L-Serine <-> O-Acetyl-L-serine + CoA  (cytosol)
   Genes: E2348C_3856

13. O-acetyl-L-serine sulfhydrylase, EC 2.5.1.47
   O-Acetyl-L-serine + Thiosulfate -> Acetate + S-Sulfo-L-cysteine  (cytosol)
   Genes: E2348C_2606

14. S-sulfo-L-cysteine sulfite lyase
   2 Reduced glutathione + S-Sulfo-L-cysteine -> L-Cysteine + Oxidized glutathione + H+ + Sulfite  (cytosol)